1496.5999.PATRIC.KEGGprot.bhi (csbl/cdifficile_diet_interactions): Tryptophan metabolism
Organism: an organism or community that the file does not name
10 reactions and 11 genes.
The model file names no subsystems; reactions are grouped by the subsystem or pathway that their identifiers have in BiGG, VMH, KEGG or MetaCyc, so a group may be only a fragment of its pathway.
The model names genes by KEGG entries, such as cdf:CD630_22060. These are probably homologs, not this organism's own genes.

1. 5-Hydroxyindoleacetaldehyde:NAD+ oxidoreductase, EC 1.2.1.3
   5-Hydroxyindoleacetaldehyde + H2O + NAD <=> 5-Hydroxyindoleacetate + NADH + 2 H+  (cytosol)
   Genes: cdf:CD630_22060

2. Indole-3-acetaldehyde:NAD+ oxidoreductase, EC 1.2.1.3
   Indoleacetaldehyde + H2O + NAD <=> Indoleacetate + NADH + 2 H+  (cytosol)
   Genes: cdf:CD630_22060

3. 3-Indoleacetonitrile aminohydrolase, EC 3.5.5.1
   3-Indoleacetonitrile + 2 H2O <=> NH3 + Indoleacetate  (cytosol)
   Genes: cdf:CD630_28420 or lrs:PX52LOC_04805

4. 2-Aminomuconate Aminohydrolase, EC 3.5.99.5
   o-Aminomuconate + H2O => 4-Oxalocrotonate + NH3  (cytosol)
   Genes: sufl:FIL70_14010 or mau:Micau_4936

5. Indole Acetamide Hydrolase, EC 3.5.1.4
   Indole-3-acetamide + H2O => NH3 + Indoleacetate  (cytosol)
   Genes: fbt:D770_25305 or vei:Veis_0353 or lagg:B0E33_10030

6. Acetyl-CoA:aralkylamine N-acetyltransferase, EC 2.3.1.87
   Serotonin + Acetyl-CoA => N-Acetylserotonin + CoA + H+  (cytosol)
   Genes: pprf:DPRO_3122

7. Hydorogen-peroxide:hydrogen-peroxide oxidoreductase, EC 1.11.1.21, 1.11.1.6
   2 3-Hydroxyanthranilate + 4 O2 => 2 O2- + Cinnavalininate + 2 H2O2 + 2 H+  (cytosol)
   Genes: rsa:RSal33209_0845

8. Arylformamidase, EC 3.5.1.9
   N-Formylkynurenine + H2O <=> L-Kynurenine + Formate + H+  (cytosol)
   Genes: pdc:CDIF630_02175

9. Aryl-formylamine amidohydrolase, EC 3.5.1.9
   5-Hydroxy-N-formylkynurenine + H2O <=> 5-Hydroxykynurenine + Formate + H+  (cytosol)
   Genes: pdc:CDIF630_02175

10. N-Formylanthranilate amidohydrolase, EC 3.5.1.9
   Formylanthranilate + H2O <=> Formate + H+ + Anthranilate  (cytosol)
   Genes: pdc:CDIF630_02175

Genes: cdf:CD630_22060, sufl:FIL70_14010, mau:Micau_4936, fbt:D770_25305, vei:Veis_0353, lagg:B0E33_10030, pprf:DPRO_3122, rsa:RSal33209_0845, cdf:CD630_28420, lrs:PX52LOC_04805, pdc:CDIF630_02175